A KEGG organism pathway
Organism: Paenibacillus sp. FSL R5-0345 (Prokaryotes > Bacteria > Bacilli > Paenibacillus)
Genes are placed on KEGG's reference pathway by orthology. The organism may not use every step.

Reactions
* di-trans,poly-cis-Undecaprenyl diphosphate => di-trans,poly-cis-Undecaprenyl phosphate. di-trans,poly-cis-Undecaprenyl diphosphate + H2O <=> di-trans,poly-cis-Undecaprenyl phosphate + Orthophosphate (R05627, EC 3.6.1.27). Catalysed by undecaprenyl-diphosphatase: R50345_09305, R50345_19620, R50345_21930; undecaprenyl-diphosphatase: R50345_06720, R50345_12770.
* UDP-N-acetyl-D-glucosamine + di-trans,poly-cis-Undecaprenyl phosphate => N-Acetyl-alpha-D-glucosaminyl-diphospho-ditrans,octacis-undecaprenol. UDP-N-acetyl-D-glucosamine + di-trans,poly-cis-Undecaprenyl phosphate <=> N-Acetyl-alpha-D-glucosaminyl-diphospho-ditrans,octacis-undecaprenol + UMP (R12859, EC 2.7.8.33). Catalysed by UDP-GlcNAc:undecaprenyl-phosphate/decaprenyl-phosphate GlcNAc-1-phosphate transferase: R50345_28690.
* N-Acetyl-alpha-D-glucosaminyl-diphospho-ditrans,octacis-undecaprenol + UDP-N-acetyl-D-mannosamine => N-Acetyl-beta-D-mannosaminyl-(1->4)-N-acetyl-alpha-D-glucosaminyl-diphospho-ditrans,octacis-undecaprenol. UDP-N-acetyl-D-mannosamine + N-Acetyl-alpha-D-glucosaminyl-diphospho-ditrans,octacis-undecaprenol <=> N-Acetyl-beta-D-mannosaminyl-(1->4)-N-acetyl-alpha-D-glucosaminyl-diphospho-ditrans,octacis-undecaprenol + UDP (R06129, EC 2.4.1.187). Catalysed by N-acetylglucosaminyldiphosphoundecaprenol N-acetyl-beta-D-mannosaminyltransferase: R50345_28695, R50345_04555, R50345_01980.
* UDP-D-glucose + 1,2-Diacyl-sn-glycerol => beta-Glc-DAG. UDP-D-glucose + 1,2-Diacyl-sn-glycerol <=> UDP + beta-Glc-DAG (R12898, EC 2.4.1.315). Catalysed by processive 1,2-diacylglycerol beta-glucosyltransferase: R50345_06715, R50345_04715, R50345_22190.
* UDP-D-glucose + beta-Glc-DAG => Glc2-DAG. UDP-D-glucose + beta-Glc-DAG <=> UDP + Glc2-DAG (R12899, EC 2.4.1.315). Catalysed by processive 1,2-diacylglycerol beta-glucosyltransferase: R50345_06715, R50345_04715, R50345_22190.
* Phosphatidylglycerol + Glc2-DAG => GroP-Glc2DAG. Phosphatidylglycerol + Glc2-DAG <=> 1,2-Diacyl-sn-glycerol + GroP-Glc2DAG (R12900, EC 2.7.8.20). Catalysed by lipoteichoic acid synthase: R50345_10610.
* Phosphatidylglycerol + GroP-Glc2DAG => Polyglycerolphosphate lipoteichoic acid. n Phosphatidylglycerol + GroP-Glc2DAG <=> n 1,2-Diacyl-sn-glycerol + Polyglycerolphosphate lipoteichoic acid (R12901). Catalysed by lipoteichoic acid synthase: R50345_10610.
* Phosphatidylglycerol + GroP-Gal-Glc-DAG => Polyglycerolphosphate lipoteichoic acid. n Phosphatidylglycerol + GroP-Gal-Glc-DAG <=> n 1,2-Diacyl-sn-glycerol + Polyglycerolphosphate lipoteichoic acid (R12813). Catalysed by lipoteichoic acid synthase: R50345_10610.

Other genes on the map
* R50345_17770: hypothetical protein [K01005; EC 2.7.8.-]
* R50345_19480: transcriptional regulator [K01005; EC 2.7.8.-]
* R50345_23210: transcriptional regulator [K01005; EC 2.7.8.-]
* R50345_30690: transcriptional regulator [K01005; EC 2.7.8.-]
* R50345_20165: transcriptional regulator [K01005; EC 2.7.8.-]

The pathway described above: Teichoic acid biosynthesis - Paenibacillus sp. FSL R5-0345
KEGG pathway paef00552
Class: Metabolism > Glycan biosynthesis and metabolism
